# Acarbose and validamycin biosynthesis - Streptomyces malaysiensis subsp. malaysiensis DSM 4137
KEGG pathway smal00525
Organism: Streptomyces malaysiensis subsp. malaysiensis DSM 4137 (Prokaryotes > Bacteria > Actinomycetota > Streptomyces)
Derived from the reference map by orthology, which does not show that the pathway is active here.
Class: Metabolism > Biosynthesis of other secondary metabolites

## Reactions
  D-Glucose 1-phosphate => dTDP-glucose. dTTP + D-Glucose 1-phosphate <=> Diphosphate + dTDP-glucose (R02328, EC 2.7.7.24). Catalysed by glucose-1-phosphate thymidylyltransferase: SMALA_7112.
  dTDP-glucose => dTDP-4-oxo-6-deoxy-D-glucose. dTDP-glucose <=> dTDP-4-oxo-6-deoxy-D-glucose + H2O (R06513, EC 4.2.1.46). Catalysed by dTDP-glucose 4,6-dehydratase: SMALA_6590, SMALA_7113.
